Aminobenzoate degradation - Mycobacteroides abscessus subsp. bolletii 50594
KEGG pathway mabb00627
Organism: Mycobacteroides abscessus subsp. bolletii 50594 (Prokaryotes > Bacteria > Actinomycetota > Mycobacteroides)
Derived from the reference map by orthology, which does not show that the pathway is active here.
Class: Metabolism > Xenobiotics biodegradation and metabolism

## Reactions
* Crotonoyl-CoA => (S)-3-Hydroxybutanoyl-CoA. (S)-3-Hydroxybutanoyl-CoA <=> Crotonoyl-CoA + H2O (R03026, EC 4.2.1.17). Catalysed by enoyl-CoA hydratase: MASS_1183, MASS_2683, MASS_3322.
* Thiobenzamide => Thiobenzamide S-oxide. Thiobenzamide + Oxygen + NADPH + H+ <=> Thiobenzamide S-oxide + NADP+ + H2O (R07836, EC 1.14.13.-). Catalysed by monooxygenase: MASS_0106, MASS_0969, MASS_3981.
* Thiobenzamide S-oxide => Thiobenzamide S,S-dioxide. Thiobenzamide S-oxide + NADPH + H+ + Oxygen <=> Thiobenzamide S,S-dioxide + NADP+ + H2O (R07837, EC 1.14.13.-). Catalysed by monooxygenase: MASS_0106, MASS_0969, MASS_3981.
* Benzamide => Benzoate. Benzamide + H2O <=> Benzoate + Ammonia (R05590, EC 3.5.1.4). Catalysed by amidase: MASS_0693, MASS_1767, MASS_2108, MASS_4671.
